39778.224 (emmamglass/PATHGENN): Lysine biosynthesis
Organism: Veillonella dispar
11 reactions and 16 genes.
The model file names no subsystems; reactions are grouped by the subsystem or pathway that their identifiers have in BiGG, VMH, KEGG or MetaCyc, so a group may be only a fragment of its pathway.
Identifiers like vdn:NCTC11831_01200 are KEGG genes, often of other species, which seem to stand in for this genome's matching genes.

1. 2-Aminoadipic Aminotransferase (rxn17384_c), EC 2.6.1.39
   L-2-Aminoadipate + 2-Oxoglutarate <=> 2-Oxoadipate + L-Glutamate  (cytosol)
   Genes: vdn:NCTC11831_01200

2. N-Succinyl-L-2,6-Diaminoheptanedioate:2-Oxoglutarate Amino-Transferase (rxn03087_c), EC 2.6.1.17
   2-Oxoglutarate + N-Succinyl-L-2,6-diaminopimelate <=> N-Succinyl-L-2-amino-6-oxopimelate + L-Glutamate  (cytosol)
   Genes: vdn:NCTC11831_00517

3. N-Succinyl-LL-2,6-diaminoheptanedioate amidohydrolase (rxn01973_c), EC 3.5.1.18
   N-Succinyl-L-2,6-diaminopimelate + H2O <=> Succinate + LL-2,6-Diaminopimelate  (cytosol)
   Genes: tro:trd_1071

4. DAPE (rxn27789_c), EC 5.1.1.7
   LL-2,6-Diaminopimelate <=> meso-2,6-Diaminopimelate  (cytosol)
   Genes: vdn:NCTC11831_01711

5. Udp-N-Acetylmuramoyl-L-Alanyl-D-Glutamate:(L)-Meso-2,6-Diaminoheptanedioate Gamma-Ligase (Adp-Forming) (rxn02011_c), EC 6.3.2.13
   meso-2,6-Diaminopimelate + UDP-N-acetylmuramoyl-L-alanyl-D-glutamate + ATP => UDP-N-acetylmuramoyl-L-alanyl-D-gamma-glutamyl-meso-2-6-diaminopimelate + ADP + Phosphate + H+  (cytosol)
   Genes: vdn:NCTC11831_00776

6. UDP-N-acetylmuramoyl-L-alanyl-D-glutamyl-meso-2,6-diaminopimeloyl-D-alanyl-D-alanine synthetase (rxn13914_c), EC 6.3.2.10, 6.3.2.15
   ATP + Ala-Ala + UDP-N-acetylmuramoyl-L-alanyl-D-gamma-glutamyl-meso-2-6-diaminopimelate <=> UDP-N-acetylmuramoyl-L-alanyl-D-glutamyl-6-carboxy-L-lysyl-D-alanyl- D-alanine + ADP + Phosphate + H+  (cytosol)
   Genes: hmo:HM1_1592 or net:Neut_0908 or vdn:NCTC11831_00777 or dsf:UWK_01734 or halk:CUU95_12670

7. meso-2,6-diaminoheptanedioate:NADP+ oxidoreductase (deaminating) (rxn01991_c), EC 1.4.1.16
   H2O + NADP + meso-2,6-Diaminopimelate <=> L-2-Amino-6-oxopimelate + NADPH + NH3 + H+  (cytosol)
   Genes: vdn:NCTC11831_00315

8. DAP-decarboxylase (rxn27788_c), EC 4.1.1.20
   H+ + meso-2,6-Diaminopimelate => L-Lysine + CO2  (cytosol)
   Genes: caer:CSV91_01285 or cola:DBO93_17835 or vdn:NCTC11831_00864

9. Ll-Dap Aminotransferase (rxn24414_c), EC 2.6.1.83
   2-Oxoglutarate + LL-2,6-Diaminopimelate => tetrahydrodipicolinate + H2O + L-Glutamate + H+  (cytosol)
   Genes: vdn:NCTC11831_00316

10. (S)-2,3,4,5-tetrahydropyridine-2,6-dicarboxylate:NAD(P)+ oxidoreductase (rxn27816_c), EC 1.3.1.26
   NAD + tetrahydrodipicolinate <=> Dihydrodipicolinate + NADH + H+  (cytosol)
   Genes: vdn:NCTC11831_01017

11. (S)-2,3,4,5-tetrahydropyridine-2,6-dicarboxylate:NAD(P)+ oxidoreductase (rxn27815_c), EC 1.3.1.26
   NADP + tetrahydrodipicolinate <=> NADPH + H+ + Dihydrodipicolinate  (cytosol)
   Genes: vdn:NCTC11831_01017

Genes: vdn:NCTC11831_00776, vdn:NCTC11831_01711, hmo:HM1_1592, net:Neut_0908, vdn:NCTC11831_00777, dsf:UWK_01734, halk:CUU95_12670, vdn:NCTC11831_01200, vdn:NCTC11831_00315, tro:trd_1071, caer:CSV91_01285, cola:DBO93_17835, vdn:NCTC11831_00864, vdn:NCTC11831_00316, vdn:NCTC11831_00517, vdn:NCTC11831_01017